N-Glycan biosynthesis in Yarrowia lipolytica CLIB122
Subsystem of blankName (JBiaggi/GECKO), a genome-scale metabolic model of Yarrowia lipolytica CLIB122. It holds 10 reactions and 10 genes.

1. alpha 1,2-mannosyltransferase
   beta-D-mannosyldiacetylchitobiosyldiphosphodolichol [Golgi] + GDP-alpha-D-mannose [Golgi] + 1.81845 prot_Q6CHQ0 [cytoplasm] → alpha-D-mannosyl-beta-D-mannosyldiacetylchitobiosyldiphosphodolichol_C38H68N2O27P2(C5H8)n [Golgi] + GDP [Golgi] + H+_p+1 [Golgi]
   Genes: YALI0A06589g

2. alpha 1,2-mannosyltransferase
   beta-D-mannosyldiacetylchitobiosyldiphosphodolichol [Golgi] + GDP-alpha-D-mannose [Golgi] + 0.174016 prot_Q6CG17 [cytoplasm] → alpha-D-mannosyl-beta-D-mannosyldiacetylchitobiosyldiphosphodolichol_C38H68N2O27P2(C5H8)n [Golgi] + GDP [Golgi] + H+_p+1 [Golgi]
   Genes: YALI0B01672g

3. alpha 1,2-mannosyltransferase
   beta-D-mannosyldiacetylchitobiosyldiphosphodolichol [Golgi] + GDP-alpha-D-mannose [Golgi] + 12.4342 prot_Q6C7C7 [cytoplasm] → alpha-D-mannosyl-beta-D-mannosyldiacetylchitobiosyldiphosphodolichol_C38H68N2O27P2(C5H8)n [Golgi] + GDP [Golgi] + H+_p+1 [Golgi]
   Genes: YALI0E01892g

4. alpha 1,2-mannosyltransferase
   beta-D-mannosyldiacetylchitobiosyldiphosphodolichol [Golgi] + GDP-alpha-D-mannose [Golgi] + 5.74658 prot_Q6C0C8 [cytoplasm] → alpha-D-mannosyl-beta-D-mannosyldiacetylchitobiosyldiphosphodolichol_C38H68N2O27P2(C5H8)n [Golgi] + GDP [Golgi] + H+_p+1 [Golgi]
   Genes: YALI0F25817g

5. beta-1,4 mannosyltransferase
   GDP-alpha-D-mannose + N,N'-diacetylchitobiosyldiphosphodolichol + 5.82277 prot_Q6C3K2 → GDP + beta-D-mannosyldiacetylchitobiosyldiphosphodolichol  (cytoplasm)
   Genes: YALI0E34133g

6. dolichol kinase
   CTP + dolichol + 15.8818 prot_Q6C5D6 → H+_p+1 + CDP + dolichyl phosphate_C20H37O4P(C5H8)n  (cytoplasm)
   Genes: YALI0E18942g

7. dolichyl-phosphate D-mannosyltransferase
   GDP-alpha-D-mannose [cytoplasm] + dolichyl phosphate_C20H37O4P(C5H8)n [cytoplasm] + 0.0947579 prot_Q6CA34 [cytoplasm] → GDP [cytoplasm] + dolichyl D-mannosyl phosphate_C26H47O9P(C5H8)n [endoplasmic reticulum]
   Genes: YALI0D06281g

8. dolichyl-phosphate-mannose--protein mannosyltransferase
   dolichyl D-mannosyl phosphate_C26H47O9P(C5H8)n [endoplasmic reticulum] + 1.69557 prot_Q6CAY4 [cytoplasm] → H+_p+1 [endoplasmic reticulum] + dolichyl phosphate_C20H37O4P(C5H8)n [endoplasmic reticulum] + mannan [endoplasmic reticulum]
   Genes: YALI0C23364g

9. dolichyl-phosphate-mannose--protein mannosyltransferase
   dolichyl D-mannosyl phosphate_C26H47O9P(C5H8)n [endoplasmic reticulum] + 1.7007 prot_Q6C6V5 [cytoplasm] → H+_p+1 [endoplasmic reticulum] + dolichyl phosphate_C20H37O4P(C5H8)n [endoplasmic reticulum] + mannan [endoplasmic reticulum]
   Genes: YALI0E05929g

10. dolichyl-phosphate-mannose--protein mannosyltransferase
   dolichyl D-mannosyl phosphate_C26H47O9P(C5H8)n [endoplasmic reticulum] + 1.86326 prot_Q6C5U6 [cytoplasm] → H+_p+1 [endoplasmic reticulum] + dolichyl phosphate_C20H37O4P(C5H8)n [endoplasmic reticulum] + mannan [endoplasmic reticulum]
   Genes: YALI0E15081g